One subsystem of AGORA2 Staphylococcus aureus M0663, a genome-scale metabolic model of Staphylococcus aureus M0663, version 2.01: 5 reactions and 5 genes.

reaction | equation | compartment | EC | gene rule | PMID
acetolactate decarboxylase | (S)-2-Acetolactate + H+ => (R)-Acetoin + CO2 | cytosol | 4.1.1.5 | B459_RS08790 or B459_RS06875 | -
acetoin dehydrogenase complex | (R)-Acetoin + CoA + NAD+ <=> Acetaldehyde + Acetyl-CoA + H+ + NADH | cytosol | 2.3.1.190 | - | -
R R butanediol dehydrogenase | R R 2 3 Butanediol + NAD+ <=> (R)-Acetoin + H+ + NADH | cytosol | 1.1.1.4 | B459_RS04355 | -
acyl-CoA dehydrogenase (butanoyl-CoA) | crotonoyl-CoA(4-) + H+ + NADH <=> Butanoyl-CoA + NAD+ | cytosol | 1.3.8.1 | B459_RS04595 or B459_RS07245 | -
acyl-CoA dehydrogenase (hexanoyl-CoA) | H+ + trans-Hex-2-enoyl-CoA + NADH <=> Hexanoyl-CoA (n-C6:0CoA) + NAD+ | cytosol | 1.3.8.1 | B459_RS07245 or B459_RS04595 | -

Subsystem: Butanoate metabolism